Fatty Acid Degradation in an organism or community that the file does not name
Subsystem of SRR9205966.asm1 (Gibbons-Lab/2021_microbiome_course_data), a genome-scale metabolic model of an organism or community that the file does not name. It holds 5 reactions and 6 genes.
The model file names no subsystems; reactions are grouped by the subsystem or pathway that their identifiers have in BiGG, VMH, KEGG or MetaCyc, so a group may be only a fragment of its pathway.

1. Acyl-CoA dehydrogenase (butanoyl-CoA), EC 1.3.1.44, 1.3.1.9, 1.3.99.2
   Crotonoyl-CoA + H+ + NADH -> Butanoyl-CoA + NAD+  (cytosol)
   Genes: k141_49_154

2. Acyl-CoA dehydrogenase (hexanoyl-CoA), EC 1.3.1.44
   H+ + Trans-Hex-2-enoyl-CoA + NADH <-> Hexanoyl-CoA (n-C6:0CoA) + NAD+  (cytosol)
   Genes: k141_49_154

3. Acyl-CoA dehydrogenase (octanoyl-CoA), EC 1.3.99.3
   NAD+ + Octanoyl-CoA (n-C8:0CoA) <-> H+ + NADH + Trans-Oct-2-enoyl-CoA  (cytosol)
   Genes: k141_49_154

4. Fatty acid  CoA ligase  tetradecanoate
   ATP + CoA + Tetradecanoate (n-C14:0) -> AMP + Diphosphate + Tetradecanoyl-CoA (n-C14:0CoA)  (cytosol)
   Genes: k141_14_33 or k141_1_140 or k141_23_41 or k141_61_32 or k141_73_73

5. Acyl-CoA dehydrogenase (tetradecanoyl-CoA), EC 1.3.99.3
   NAD+ + Tetradecanoyl-CoA (n-C14:0CoA) <-> H+ + NADH + Trans-Tetradec-2-enoyl-CoA  (cytosol)
   Genes: k141_49_154